Glycolysis / Gluconeogenesis - Salinibacter ruber M8
KEGG pathway srm00010
Organism: Salinibacter ruber M8 (Prokaryotes > Bacteria > Rhodothermota > Salinibacter)
Derived from the reference map by orthology, which does not show that the pathway is active here.
Class: Metabolism > Carbohydrate metabolism

Glycolysis (Embden-Meyerhof pathway), glucose => pyruvate (module M00001, complete in this genome):
(1) alpha-D-Glucose => alpha-D-Glucose 6-phosphate. ATP + alpha-D-Glucose <=> ADP + alpha-D-Glucose 6-phosphate (R01786, EC 2.7.1.2). Catalysed by glucokinase: glcK (SRM_00963).
(2) alpha-D-Glucose 6-phosphate <=> D-Fructose 6-phosphate (R13199, EC 5.3.1.9). Catalysed by transaldolase / glucose-6-phosphate isomerase: tal (SRM_00085).
(3) D-Fructose 6-phosphate => D-Fructose 1,6-bisphosphate. ATP + D-Fructose 6-phosphate <=> ADP + D-Fructose 1,6-bisphosphate (R00756, EC 2.7.1.11). Catalysed by 6-phosphofructokinase 1: pfkA (SRM_01004); ATP-dependent phosphofructokinase / diphosphate-dependent phosphofructokinase: pfkA (SRM_02332).
(4) D-Fructose 1,6-bisphosphate <=> Glycerone phosphate + D-Glyceraldehyde 3-phosphate (R01068, EC 4.1.2.13). Catalysed by fructose-bisphosphate aldolase, class I: fbaB (SRM_02117).
(5) Glycerone phosphate <=> D-Glyceraldehyde 3-phosphate. D-Glyceraldehyde 3-phosphate <=> Glycerone phosphate (R01015, EC 5.3.1.1). Catalysed by triosephosphate isomerase (TIM): tpiA (SRM_02116).
(6) D-Glyceraldehyde 3-phosphate <=> 3-Phospho-D-glyceroyl phosphate. D-Glyceraldehyde 3-phosphate + Orthophosphate + NAD+ <=> 3-Phospho-D-glyceroyl phosphate + NADH + H+ (R01061, EC 1.2.1.12). Catalysed by glyceraldehyde 3-phosphate dehydrogenase (phosphorylating): GPD (SRM_01388).
(7) 3-Phospho-D-glyceroyl phosphate <=> 3-Phospho-D-glycerate. ATP + 3-Phospho-D-glycerate <=> ADP + 3-Phospho-D-glyceroyl phosphate (R01512, EC 2.7.2.3). Catalysed by phosphoglycerate kinase: pgk_tpi (SRM_01387).
(8) 3-Phospho-D-glycerate <=> 2-Phospho-D-glycerate. 2-Phospho-D-glycerate <=> 3-Phospho-D-glycerate (R01518, EC 5.4.2.12). Catalysed by 2,3-bisphosphoglycerate-independent phosphoglycerate mutase: SRM_02205, gpmI (SRM_02575).
(9) 2-Phospho-D-glycerate <=> Phosphoenolpyruvate. 2-Phospho-D-glycerate <=> Phosphoenolpyruvate + H2O (R00658, EC 4.2.1.11). Catalysed by enolase 1/2/3: eno2 (SRM_00965).
(10) Phosphoenolpyruvate => Pyruvate. ATP + Pyruvate <=> ADP + Phosphoenolpyruvate (R00200, EC 2.7.1.40). Catalysed by pyruvate kinase: pyk (SRM_01227).

Gluconeogenesis, oxaloacetate => fructose-6P (module M00003, complete in this genome):
(1) Oxaloacetate => Phosphoenolpyruvate. ATP + Oxaloacetate <=> ADP + Phosphoenolpyruvate + CO2 (R00341, EC 4.1.1.49). Catalysed by phosphoenolpyruvate carboxykinase (ATP): pckA (SRM_02044), pckA (SRM_02593).
(2) Phosphoenolpyruvate <=> 2-Phospho-D-glycerate. Reaction R00658 (eno2), as in step 9 of module M00001.
(3) 2-Phospho-D-glycerate <=> 3-Phospho-D-glycerate. Reaction R01518 (SRM_02205, gpmI), as in step 8 of module M00001.
(4) 3-Phospho-D-glycerate <=> 3-Phospho-D-glyceroyl phosphate. Reaction R01512 (pgk_tpi), as in step 7 of module M00001.
(5) 3-Phospho-D-glyceroyl phosphate <=> D-Glyceraldehyde 3-phosphate. Reaction R01061 (GPD), as in step 6 of module M00001.
(6) D-Glyceraldehyde 3-phosphate <=> Glycerone phosphate. Reaction R01015 (tpiA), as in step 5 of module M00001.
(7) Glycerone phosphate + D-Glyceraldehyde 3-phosphate <=> D-Fructose 1,6-bisphosphate. Reaction R01068 (fbaB), as in step 4 of module M00001.
(8) D-Fructose 1,6-bisphosphate => D-Fructose 6-phosphate. D-Fructose 1,6-bisphosphate + H2O <=> D-Fructose 6-phosphate + Orthophosphate (R00762, EC 3.1.3.11). Catalysed by fructose-1,6-bisphosphatase I: fbp (SRM_01667), fbp (SRM_02064).

Pyruvate oxidation, pyruvate => acetyl-CoA (module M00307, complete in this genome):
(1) Pyruvate + Thiamin diphosphate => 2-(alpha-Hydroxyethyl)thiamine diphosphate. Pyruvate + Thiamin diphosphate <=> 2-(alpha-Hydroxyethyl)thiamine diphosphate + CO2 (R00014, EC 1.2.4.1). Catalysed by pyruvate dehydrogenase E1 component subunit alpha: pdhA (SRM_02187); pyruvate dehydrogenase E1 component subunit beta: pdhB (SRM_02186).
(2) 2-(alpha-Hydroxyethyl)thiamine diphosphate + Enzyme N6-(lipoyl)lysine <=> [Dihydrolipoyllysine-residue acetyltransferase] S-acetyldihydrolipoyllysine + Thiamin diphosphate (R03270, EC 1.2.4.1). Catalysed by pyruvate dehydrogenase E1 component subunit alpha: pdhA; pyruvate dehydrogenase E1 component subunit beta: pdhB.
(3) [Dihydrolipoyllysine-residue acetyltransferase] S-acetyldihydrolipoyllysine <=> Acetyl-CoA + Enzyme N6-(dihydrolipoyl)lysine. Acetyl-CoA + Enzyme N6-(dihydrolipoyl)lysine <=> CoA + [Dihydrolipoyllysine-residue acetyltransferase] S-acetyldihydrolipoyllysine (R02569, EC 2.3.1.12). Catalysed by pyruvate dehydrogenase E2 component (dihydrolipoyllysine-residue acetyltransferase): sucB (SRM_00990), pdhC (SRM_02185).
* Alternative to steps 1-3: Pyruvate => Acetyl-CoA. Pyruvate + CoA + NAD+ <=> Acetyl-CoA + CO2 + NADH + H+ (R00209, EC 1.2.1.104). Catalysed by pyruvate dehydrogenase E1 component subunit alpha: pdhA; pyruvate dehydrogenase E1 component subunit beta: pdhB; dihydrolipoyl dehydrogenase: pdhD (SRM_01803); pyruvate dehydrogenase E2 component (dihydrolipoyllysine-residue acetyltransferase): sucB, pdhC. Alternatively: 2 Reduced ferredoxin + Acetyl-CoA + CO2 + 2 H+ <=> 2 Oxidized ferredoxin + Pyruvate + CoA (R01196, EC 1.2.7.11). Catalysed by 2-oxoglutarate/2-oxoacid ferredoxin oxidoreductase subunit alpha: korA (SRM_00501); 2-oxoglutarate/2-oxoacid ferredoxin oxidoreductase subunit beta: porB (SRM_00502).
(4) Enzyme N6-(dihydrolipoyl)lysine <=> Enzyme N6-(lipoyl)lysine. Enzyme N6-(dihydrolipoyl)lysine + NAD+ <=> Enzyme N6-(lipoyl)lysine + NADH + H+ (R07618, EC 1.8.1.4). Catalysed by dihydrolipoyl dehydrogenase: pdhD.

Further reactions:
* beta-D-Glucose => beta-D-Glucose 6-phosphate. ATP + beta-D-Glucose <=> ADP + beta-D-Glucose 6-phosphate (R01600, EC 2.7.1.2). Catalysed by glucokinase: glcK.
* alpha-D-Glucose 6-phosphate <=> beta-D-Glucose 6-phosphate (R02739, EC 5.3.1.9). Catalysed by transaldolase / glucose-6-phosphate isomerase: tal.
* alpha-D-Glucose 6-phosphate <=> beta-D-Fructose 6-phosphate (R02740, EC 5.3.1.9). Catalysed by transaldolase / glucose-6-phosphate isomerase: tal.
* D-Fructose 6-phosphate <=> D-Fructose 1,6-bisphosphate. Diphosphate + D-Fructose 6-phosphate <=> Orthophosphate + D-Fructose 1,6-bisphosphate (R00764, EC 2.7.1.90). Catalysed by ATP-dependent phosphofructokinase / diphosphate-dependent phosphofructokinase: pfkA.
* Pyruvate <=> Phosphoenolpyruvate. ATP + Pyruvate + H2O <=> AMP + Phosphoenolpyruvate + Orthophosphate (R00199, EC 2.7.9.2). Catalysed by pyruvate, water dikinase: ppsA (SRM_01316).
* Acetate => Acetyl-CoA. ATP + Acetate + CoA <=> AMP + Diphosphate + Acetyl-CoA (R00235, EC 6.2.1.1). Catalysed by acetyl-CoA synthetase: acs (SRM_01888), acs (SRM_02029).
* Acetaldehyde <=> Acetate. Acetaldehyde + NAD+ + H2O <=> Acetate + NADH + H+ (R00710, EC 1.2.1.3). Catalysed by aldehyde dehydrogenase (NAD+): SRM_01418, aldH (SRM_01649).
* (S)-Lactate <=> Pyruvate. (S)-Lactate + NAD+ <=> Pyruvate + NADH + H+ (R00703, EC 1.1.1.27). Catalysed by L-lactate dehydrogenase: ldh (SRM_00857).
* Ethanol <=> Acetaldehyde. Ethanol + NADP+ <=> Acetaldehyde + NADPH + H+ (R00746, EC 1.1.1.2). Catalysed by alcohol dehydrogenase (NADP+): SRM_01456.
* Ethanol <=> Acetaldehyde. Ethanol + NAD+ <=> Acetaldehyde + NADH + H+ (R00754, EC 1.1.1.1). Catalysed by alcohol dehydrogenase: adh (SRM_00890).

Modules complete in this genome:
* Glycolysis, core module involving three-carbon compounds (M00002)
* Gluconeogenesis, oxaloacetate => fructose-6P (M00003)
* Glycolysis (Embden-Meyerhof pathway), glucose => pyruvate (M00001)
* Pyruvate oxidation, pyruvate => acetyl-CoA (M00307)
